KBase model GCF_000196355.1: beta-Alanine metabolism
Organism: Nitrosospira multiformis ATCC 25196
3 reactions and 2 genes.
The model file names no subsystems; reactions are grouped by the subsystem or pathway that their identifiers have in BiGG, VMH, KEGG or MetaCyc, so a group may be only a fragment of its pathway.

- 3-Hydroxypropanoyl-CoA <=> H2O + Acrylyl-CoA in the cytosol. 3-Hydroxypropionyl-CoA hydro-lyase (EC 4.2.1.116, 4.2.1.17), encoded by NMUL_RS00510.
- L-Aspartate + H+ => CO2 + beta-Alanine in the cytosol. L-aspartate 1-carboxy-lyase (beta-alanine-forming) (EC 4.1.1.11, 4.1.1.15), no gene assigned.
- ATP + beta-Alanine + Pantoate => PPi + AMP + 2 H+ + PAN in the cytosol. (R)-Pantoate:beta-alanine ligase (AMP-forming) (EC 6.3.2.1), encoded by NMUL_RS04645.

Genes: NMUL_RS00510, NMUL_RS04645